AGORA2 Salmonella enterica subsp enterica serovar Enteritidis str 22510 1: Thiamine metabolism
Organism: Salmonella enterica subsp enterica serovar Enteritidis str 22510 1
13 reactions and 14 genes.

1. 4-amino-5-hydroxymethyl-2-methylpyrimidine synthetase (AHMMPS)
   5-amino-1-(5-phospho-D-ribosyl)imidazole + H2O -> 4-Amino-5-hydroxymethyl-2-methylpyrimidine + glycolaldehyde + 0.5 O2 + phosphate  (cytosol)
   Genes: SEEE5101_RS25935
   MetaNetX MNXR80464

2. hydroxymethylpyrimidine kinase (ATP) (HMPK1), EC 2.7.1.49
   4-Amino-5-hydroxymethyl-2-methylpyrimidine + ATP -> 4-Amino-2-methyl-5-phosphomethylpyrimidine + ADP + H+  (cytosol)
   Genes: SEEE5101_RS27680
   MetaNetX MNXR2985

3. phosphomethylpyrimidine kinase (PMPK), EC 2.7.4.7
   4-Amino-2-methyl-5-phosphomethylpyrimidine + ATP -> 2-Methyl-4-amino-5-hydroxymethylpyrimidine diphosphate + ADP  (cytosol)
   Genes: 926037.3.818_18.peg
   MetaNetX MNXR69768

4. thiamine-phosphate diphosphorylase (TMPPP), EC 2.5.1.3
   2-Methyl-4-amino-5-hydroxymethylpyrimidine diphosphate + 4-Methyl-5-(2-phosphoethyl)-thiazole + H+ -> Diphosphate + Thiamin monophosphate  (cytosol)
   Genes: SEEE5101_RS25940
   MetaNetX MNXR55960

5. thiamine-phosphate kinase (TMPK), EC 2.7.4.16
   ATP + Thiamin monophosphate -> ADP + Thiamine diphosphate  (cytosol)
   Genes: SEEE5101_RS30975

6. Thiamine-phosphate diphosphorylase (TMPPP_1)
   2-Methyl-4-amino-5-hydroxymethylpyrimidine diphosphate + 4-Methyl-5-[2-(phosphonooxy)ethyl]-1,3-thiazole-2-carboxylate + 2 H+ <-> CO2 + Diphosphate + Thiamin monophosphate  (cytosol)
   Genes: 926037.3.429_5.peg

7. 4-amino-2-methyl-5-phosphomethylpyrimidine synthetase (AMPMS2)
   5-amino-1-(5-phospho-D-ribosyl)imidazole + H2O + NAD+ -> 4-Amino-2-methyl-5-phosphomethylpyrimidine + 2 Formate + 3 H+ + NADH  (cytosol)
   MetaNetX MNXR68362

8. 4-amino-2-methyl-5-phosphomethylpyrimidine synthetase (AMPMS3)
   5-amino-1-(5-phospho-D-ribosyl)imidazole + S-Adenosyl-L-methionine -> 4-Amino-2-methyl-5-phosphomethylpyrimidine + carbon monoxide + 5-Deoxyadenosine + Formate + 2 H+ + L-methionine  (cytosol)
   Genes: 926037.3.428_16.peg

9. hydroxyethylthiazole kinase (HETZK), EC 2.7.1.50
   4-Methyl-5-(2-hydroxyethyl)-thiazole + ATP -> 4-Methyl-5-(2-phosphoethyl)-thiazole + ADP + H+  (cytosol)
   Genes: SEEE5101_RS27675
   MetaNetX MNXR2946

10. tRNA uracil 4-sulfurtransferase (THII)
   Adenylyl-[ThiS protein] + S-sulfanylcysteine-[IscS protein] + NADPH <-> AMP + HS-[IscS protein] + NADP+ + Thiocarboxy-[ThiS protein]  (cytosol)
   Genes: 926037.3.1524_21.peg

11. Thiazole synthase (DXYTST)
   1-deoxy-D-xylulose 5-phosphate + Iminoglycine + Thiocarboxy-[ThiS protein] <-> 2-[(2R,5Z)-2-Carboxy-4-methylthiazol-5(2H)-ylidene]ethyl phosphate + 2 H2O + H+ + [ThiS protein]  (cytosol)
   Genes: 926037.3.432.peg

12. thiazole phosphate synthesis (THZPSN)
   ATP + L-cysteine + 1-deoxy-D-xylulose 5-phosphate + L-tyrosine -> 4-Hydroxy-benzyl alcohol + 4-Methyl-5-(2-phosphoethyl)-thiazole + L-alanine + AMP + CO2 + H2O + H+ + Diphosphate  (cytosol)
   Genes: unknown genes and SEEE5101_RS25950 and SEEE5101_RS25955 and SEEE5101_RS25945 and unknown gene
   MetaNetX MNXR69971

13. thiamine kinase (TMK), EC 2.7.1.89
   ATP + Thiamin -> ADP + H+ + Thiamin monophosphate  (cytosol)
   Genes: SEEE5101_RS34395